purine deoxyribonucleosides degradation II in an organism or community that the file does not name
Subsystem of Fischerella-sp-NIES-3754 (paromita98/RECONSTRUCTION-OF-GENOME-SCALE-METABOLIC-MODEL), a genome-scale metabolic model of an organism or community that the file does not name. It holds 13 reactions and 1 gene.

1. Adenosine aminohydrolase (rxn01137_c0), EC 3.5.4.4
   H2O + H+ + Adenosine -> NH3 + Inosine  (cytosol)
   Genes: NZ_AP017305_1_4699021_4699803

2. inosine:phosphate alpha-D-ribosyltransferase (rxn01358_c0), EC 2.4.2.1
   Phosphate + Inosine <-> Ribose 1-phosphate + HYXN  (cytosol)
   Genes: NZ_AP017305_1_4699021_4699803

3. Deoxyinosine:orthophosphate ribosyltransferase (rxn01985_c0), EC 2.4.2.1
   Phosphate + Deoxyinosine <-> HYXN + deoxyribose-1-phosphate  (cytosol)
   Genes: NZ_AP017305_1_4699021_4699803

4. Deoxyguanosine:orthophosphate ribosyltransferase (rxn01446_c0), EC 2.4.2.1
   Phosphate + Deoxyguanosine <-> Guanine + deoxyribose-1-phosphate  (cytosol)
   Genes: NZ_AP017305_1_4699021_4699803

5. guanosine:phosphate alpha-D-ribosyltransferase (rxn01548_c0), EC 2.4.2.1
   Phosphate + Guanosine <-> Ribose 1-phosphate + Guanine  (cytosol)
   Genes: NZ_AP017305_1_4699021_4699803

6. Adenosine:phosphate alpha-D-ribosyltransferase (rxn01138_c0), EC 2.4.2.1
   Phosphate + Adenosine <-> Adenine + Ribose 1-phosphate  (cytosol)
   Genes: NZ_AP017305_1_4699021_4699803

7. Deoxyadenosine:orthophosphate ribosyltransferase (rxn01859_c0), EC 2.4.2.1
   Phosphate + Deoxyadenosine <-> Adenine + deoxyribose-1-phosphate  (cytosol)
   Genes: NZ_AP017305_1_4699021_4699803

8. deoxyuridine:orthophosphate 2-deoxy-D-ribosyltransferase (rxn01799_c0), EC 2.4.2.1
   Phosphate + Deoxyuridine <-> Uracil + deoxyribose-1-phosphate  (cytosol)
   Genes: NZ_AP017305_1_4699021_4699803

9. purine-nucleoside:phosphate ribosyltransferase (rxn01684_c0), EC 2.4.2.1
   Phosphate + Nebularine <-> Ribose 1-phosphate + Purine  (cytosol)
   Genes: NZ_AP017305_1_4699021_4699803

10. N-Ribosylnicotinamide:orthophosphate ribosyltransferase (rxn01646_c0), EC 2.4.2.1
   Phosphate + N-Ribosylnicotinamide -> H+ + Ribose 1-phosphate + Nicotinamide  (cytosol)
   Genes: NZ_AP017305_1_4699021_4699803

11. Nicotinate D-ribonucleoside:orthophosphate ribosyltransferase (rxn01647_c0), EC 2.4.2.1
   Phosphate + Nicotinate D-ribonucleoside -> H+ + Ribose 1-phosphate + Niacin  (cytosol)
   Genes: NZ_AP017305_1_4699021_4699803

12. Xanthosine:orthophosphate ribosyltransferase (rxn01649_c0), EC 2.4.2.1
   Phosphate + Xanthosine -> Ribose 1-phosphate + XAN  (cytosol)
   Genes: NZ_AP017305_1_4699021_4699803

13. Deoxyadenosine aminohydrolase (rxn01858_c0), EC 3.5.4.4
   H2O + H+ + Deoxyadenosine -> NH3 + Deoxyinosine  (cytosol)
   Genes: NZ_AP017305_1_4699021_4699803